One subsystem of output_orthofinder_from_HS (PaulineGHG/aucomana), a genome-scale metabolic model of an organism or community that the file does not name: 3 reactions and 8 genes.

1. 2-aceto-2-hydroxy-butyrate synthase
   H+ + pyruvate + 2-oxobutanoate → (S)-2-aceto-2-hydroxybutanoate + CO2  (cytosol)
   Genes: (LF82_1102) or (LF82_1107) or (LF82_1110) or (LF82_1108) or (LF82_1106) or (LF82_1109)

2. branched-chain-amino-acid transaminase
   L-isoleucine + 2-oxoglutarate ⇌ L-glutamate + (3S)-3-methyl-2-oxopentanoate  (cytosol)
   Genes: LF82_1105

3. 2,3-Dihydroxy-3-methylvalerate dehydratase
   (R)-2,3-dihydroxy-3-methylpentanoate → H2O + (3S)-3-methyl-2-oxopentanoate  (cytosol)
   Genes: LF82_1104

Genes: LF82_1102, LF82_1107, LF82_1110, LF82_1108, LF82_1106, LF82_1109, LF82_1105, LF82_1104

Subsystem: L-isoleucine biosynthesis II